997_or_mb1_mdr_rdr_dp_mb2_lib_bz_fix (JorgeAEP/JorgeEspejel_MasterThesis): Aromatic Compound degradation
Organism: an organism or community that the file does not name
9 reactions and 4 genes.
The model file names no subsystems; reactions are grouped by the subsystem or pathway that their identifiers have in BiGG, VMH, KEGG or MetaCyc, so a group may be only a fragment of its pathway.

- Benzaldehyde + H2O + NAD+ ⇌ Benzoate + 2 H+ + NADH in the cytosol. Benzaldehyde dehydrogenase (EC 1.2.1.28, 1.2.1.29), encoded by HOBPFJ_00196.
- Benzoate + 4 H+ + Succinyl-CoA ⇌ Benzoyl-CoA + Succinate in the cytosol. Succinyl:benzoate CoA transferase, encoded by HOBPFJ_03634.
- CoA + 4 H+ + O-Succinylbenzoyl-CoA ⇌ Benzoyl-CoA + Succinyl-CoA in the cytosol. Benzoylsuccinyl-CoA thiolase, no gene assigned.
- Benzylsuccinate + Succinyl-CoA ⇌ Benzylsuccinyl-CoA + Succinate in the cytosol. Benzylsuccinate CoA-transferase (EC 2.8.3.15), no gene assigned.
- FAD + Benzylsuccinyl-CoA ⇌ FADH2 + E-Phenylitaconyl-CoA in the cytosol. Benzylsuccinyl-CoA dehydrogenase, no gene assigned.
- H2O + E-Phenylitaconyl-CoA ⇌ (Hydroxymethylphenyl)succinyl-CoA in the cytosol. Phenylitaconyl-CoA hydratase (EC 4.2.1.-), no gene assigned.
- (Hydroxymethylphenyl)succinyl-CoA + NAD+ ⇌ H+ + NADH + O-Succinylbenzoyl-CoA in the cytosol. 2-[hydroxy(phenyl)methyl]-succinyl-CoA dehydrogenase, encoded by HOBPFJ_02350.
- Fumarate + Toluene ⇌ Benzylsuccinate in the cytosol. Benzylsuccinate synthase (EC 4.1.99.11), no gene assigned.
- 4-Hydroxybenzaldehyde + H2O + NAD+ ⇌ 4-Hydroxybenzoate + 2 H+ + NADH in the cytosol. 4-hydroxybenzaldehyde dehydrogenase (EC 1.2.1.28, 1.2.1.64), encoded by HOBPFJ_00196 or HOBPFJ_00203.

Genes: HOBPFJ_00196, HOBPFJ_02350, HOBPFJ_03634, HOBPFJ_00203